One subsystem of Path2Models BMID000000142051, a genome-scale metabolic model of Chlamydia psittaci GR9: 3 reactions and 1 gene.
The model assigns no subsystems; reactions are grouped by the KEGG pathway of their KEGG reaction, so a group may be only a fragment of its pathway. Arrows are two-way because the pipeline did not curate directions.

1. L-Leucine:2-oxoglutarate aminotransferase, EC 2.6.1.42, 2.6.1.6, 2.6.1.67
   4-methyl-2-oxopentanoate + L-glutamate <=> L-leucine zwitterion + 2-oxoglutarate  (intracellular)
   Genes: B598_0901

2. L-Valine:2-oxoglutarate aminotransferase, EC 2.6.1.42, 2.6.1.6
   3-methyl-2-oxobutanoate + L-glutamate <=> L-valine zwitterion + 2-oxoglutarate  (intracellular)
   Genes: B598_0901

3. L-Isoleucine:2-oxoglutarate aminotransferase, EC 2.6.1.42, 2.6.1.67
   2-oxoglutarate + L-isoleucine zwitterion <=> (S)-3-methyl-2-oxovalerate + L-glutamate  (intracellular)
   Genes: B598_0901

Subsystem: Glucosinolate biosynthesis